AGORA2 Helicobacter pylori CPY1662: Pyrimidine synthesis
Organism: Helicobacter pylori CPY1662
9 reactions and 11 genes.
Reactions are grouped by the subsystem they have in other AGORA2 strains.

1. Carbamoyl-Phosphate Synthase (Glutamine-Hydrolysing), EC 6.3.5.5
   2 ATP + L-glutamine + H2O + Bicarbonate => 2 ADP + Carbamoyl phosphate + L-glutamate + 2 H+ + phosphate  (cytoplasm)
   Genes: 992015.3.1002_1.peg or 992015.3.1297_4.peg

2. aspartate carbamoyltransferase, EC 2.1.3.2
   L-aspartate + Carbamoyl phosphate => N-Carbamoyl-L-aspartate + H+ + phosphate  (cytoplasm)
   Genes: 992015.3.472_5.peg

3. Dihydroorotase, EC 3.5.2.3
   (S)-dihydroorotate + H2O <=> N-Carbamoyl-L-aspartate + H+  (cytoplasm)
   Genes: 992015.3.924_6.peg

4. CTP Synthase (Glutamine), EC 6.3.4.2
   ATP + L-glutamine + H2O + UTP => ADP + CTP + L-glutamate + 2 H+ + phosphate  (cytoplasm)
   Genes: 992015.3.490_19.peg

5. dihydoorotic acid dehydrogenase (quinone8), EC 1.3.5.2
   (S)-dihydroorotate + Ubiquinone-8 => Orotate + Ubiquinol-8  (cytoplasm)
   Genes: 992015.3.399_7.peg

6. Orotidine-5-phosphate pyrophosphate phosphoribosyltransferase, EC 2.4.2.10
   Orotate + 5-Phospho-alpha-D-ribose 1-diphosphate => Orotidine 5-phosphate + Diphosphate  (cytoplasm)
   Genes: 992015.3.1322_13.peg

7. Orotidine-5-Phosphate Decarboxylase, EC 4.1.1.23
   H+ + Orotidine 5-phosphate => CO2 + UMP  (cytoplasm)
   Genes: 992015.3.1599_14.peg

8. dihydroorotic acid (menaquinone-8), EC 1.3.5.2
   (S)-dihydroorotate + Menaquinone 8 => Menaquinol 8 + Orotate  (cytoplasm)
   Genes: 992015.3.399_7.peg

9. yUMP synthetase, EC 4.2.1.70
   alpha-D-Ribose 5-phosphate + uracil <=> H2O + Pseudouridine 5-phosphate  (cytoplasm)
   Genes: (HPCPY1662_RS07680 and unknown genes and HPCPY1662_RS03405 and HPCPY1662_RS09095 and unknown gene)